m9-EX_glc_e:7.44-controlContext_Model (extrevaro/e-merlin): Glycolysis
Organism: Pseudomonas putida KT2440
3 reactions and 5 genes.
The model file names no subsystems; reactions are grouped by the subsystem or pathway that their identifiers have in BiGG, VMH, KEGG or MetaCyc, so a group may be only a fragment of its pathway.

reaction | equation | compartment | EC | gene rule | PMID
Dehydrogluconokinase | 2-Dehydro-D-gluconate + ATP C10H12N5O13P3 + 2 H+ → 6-Phospho-2-dehydro-D-gluconate + ADP C10H12N5O10P2 | cytosol | 2.7.1.13 | PP_3378 | -
Phosphogluconate 2 dehydrogenase | 6-Phospho-2-dehydro-D-gluconate + NADPH ⇌ 6-Phospho-D-gluconate + 2 H+ + NADP+ | cytosol | 1.1.1.43 | PP_3376 | -
Gluconate 2 dehydrogenase  periplasm | D-Gluconate [periplasm] + Ubiquinone-8 [cytosol] ⇌ 2-Dehydro-D-gluconate [periplasm] + Ubiquinol-8 [cytosol] | several | - | PP_3382 and PP_3383 and PP_3384 | -